Pathway: Metabolic pathways - Aspergillus clavatus (part 6 of 10)
KEGG pathway act01100
Organism: Aspergillus clavatus (Eukaryotes > Fungi > Ascomycetes > Eurotiomycetes)
Projected from a reference pathway through KEGG orthologs, so not all of it need apply to this organism.

[Further reactions]
- Pyruvate <=> Phosphoenolpyruvate. ATP + Pyruvate + H2O <=> AMP + Phosphoenolpyruvate + Orthophosphate (R00199, EC 2.7.9.2). Catalysed by pyruvate, water dikinase: ACLA_004380.
- Pyruvate <=> Oxaloacetate. ATP + Pyruvate + HCO3- <=> ADP + Orthophosphate + Oxaloacetate (R00344, EC 6.4.1.1). Catalysed by pyruvate carboxylase: ACLA_047070.
- Citrate <=> Acetyl-CoA. ATP + Citrate + CoA <=> ADP + Orthophosphate + Acetyl-CoA + Oxaloacetate (R00352, EC 2.3.3.8). Catalysed by ATP citrate (pro-S)-lyase: ACLA_084380, ACLA_084390.
- Versiconal hemiacetal acetate <=> Versiconal. Versiconal hemiacetal acetate + H2O <=> Versiconal + Acetate (R10401, EC 3.1.1.94). Catalysed by versiconal hemiacetal acetate esterase: ACLA_062700.
- Sterigmatocystin <=> O-Methylsterigmatocystin. S-Adenosyl-L-methionine + Sterigmatocystin <=> S-Adenosyl-L-homocysteine + O-Methylsterigmatocystin (R03111, EC 2.1.1.110). Catalysed by sterigmatocystin 8-O-methyltransferase: ACLA_002520.
- 2-Oxoglutarate <=> L-Glutamate. L-Glutamate + NADP+ + H2O <=> 2-Oxoglutarate + Ammonia + NADPH + H+ (R00248, EC 1.4.1.4). Catalysed by glutamate dehydrogenase (NADP+): ACLA_045900.
- D-Erythrose 4-phosphate + Glycerone phosphate <=> Sedoheptulose 1,7-bisphosphate. Sedoheptulose 1,7-bisphosphate <=> Glycerone phosphate + D-Erythrose 4-phosphate (R01829, EC 4.1.2.13). Catalysed by fructose-bisphosphate aldolase, class II: ACLA_013360, ACLA_039570.
- Dolichyl phosphate D-mannose + [Protein]-L-serine <=> (Man)1 (Ser/Thr)1. Dolichyl phosphate D-mannose + [Protein]-L-serine <=> Dolichyl phosphate + G13027 (R07620, EC 2.4.1.109). Catalysed by dolichyl-phosphate-mannose-protein mannosyltransferase: ACLA_026900, ACLA_034400, ACLA_057860.
- 5-Oxopentanoate <=> Glutarate. 5-Oxopentanoate + NAD+ + H2O <=> Glutarate + NADH + H+ (R02401, EC 1.2.1.20). Catalysed by succinate-semialdehyde dehydrogenase / glutarate-semialdehyde dehydrogenase: ACLA_047530.
- Glutaryl-CoA <=> Crotonoyl-CoA. Glutaryl-CoA + Electron-transferring flavoprotein <=> Crotonoyl-CoA + Reduced electron-transferring flavoprotein + CO2 (R02488, EC 1.3.8.6). Catalysed by glutaryl-CoA dehydrogenase: ACLA_034000.
- L-Glutamate <=> L-Glutamyl-tRNA(Glu). tRNA(Glu) + L-Glutamate + ATP <=> L-Glutamyl-tRNA(Glu) + Diphosphate + AMP (R05578, EC 6.1.1.17). Catalysed by glutamyl-tRNA synthetase: ACLA_001610, ACLA_075230.
- Malonyl-[acp] methyl ester <=> 3-Ketoglutaryl-[acp] methyl ester. Malonyl-[acp] methyl ester + Malonyl-[acyl-carrier protein] <=> 3-Ketoglutaryl-[acp] methyl ester + CO2 + Acyl-carrier protein (R10115, EC 2.3.1.179). Catalysed by 3-oxoacyl-[acyl-carrier-protein] synthase II: ACLA_068580.
- 3-Ketoglutaryl-[acp] methyl ester <=> 3-Hydroxyglutaryl-[acp] methyl ester. 3-Ketoglutaryl-[acp] methyl ester + NADPH + H+ <=> 3-Hydroxyglutaryl-[acp] methyl ester + NADP+ (R10116, EC 1.1.1.100). Catalysed by 3-oxoacyl-[acyl-carrier protein] reductase: ACLA_006690, ACLA_021040, ACLA_038440, ACLA_043650, ACLA_076470.
- Glutaryl-[acp] methyl ester <=> 3-Ketopimeloyl-[acp] methyl ester. Glutaryl-[acp] methyl ester + Malonyl-[acyl-carrier protein] <=> 3-Ketopimeloyl-[acp] methyl ester + CO2 + Acyl-carrier protein (R10119, EC 2.3.1.179). Catalysed by 3-oxoacyl-[acyl-carrier-protein] synthase II: ACLA_068580.
- 3-Ketopimeloyl-[acp] methyl ester <=> 3-Hydroxypimeloyl-[acp] methyl ester. 3-Ketopimeloyl-[acp] methyl ester + NADPH + H+ <=> 3-Hydroxypimeloyl-[acp] methyl ester + NADP+ (R10120, EC 1.1.1.100). Catalysed by 3-oxoacyl-[acyl-carrier protein] reductase: ACLA_006690, ACLA_021040, ACLA_038440, ACLA_043650, ACLA_076470.
- UDP-glucose <=> UDP-glucuronate. UDP-glucose + H2O + 2 NAD+ <=> UDP-glucuronate + 2 NADH + 2 H+ (R00286, EC 1.1.1.22). Catalysed by UDPglucose 6-dehydrogenase: ACLA_044720.
- D-Glucuronate <=> L-Gulonate. L-Gulonate + NADP+ <=> D-Glucuronate + NADPH + H+ (R01481, EC 1.1.1.2). Catalysed by alcohol dehydrogenase (NADP+): ACLA_025770, ACLA_039770, ACLA_043600, ACLA_065540.
- L-Xylulose <=> Xylitol. Xylitol + NADP+ <=> L-Xylulose + NADPH + H+ (R01904, EC 1.1.1.10). Catalysed by L-xylulose reductase: ACLA_025430.
- Xylitol <=> D-Xylulose. Xylitol + NAD+ <=> D-Xylulose + NADH + H+ (R01896, EC 1.1.1.14, 1.1.1.9). Catalysed by L-iditol 2-dehydrogenase: ACLA_021030; D-xylulose reductase: ACLA_065000.
- D-Xylulose <=> D-Xylulose 5-phosphate. ATP + D-Xylulose <=> ADP + D-Xylulose 5-phosphate (R01639, EC 2.7.1.17). Catalysed by xylulokinase: ACLA_012890.
- (GlcA)2 (GlcNAc)2 (S)2 <=> (GlcA)2 (GlcNAc)1 (S)2. G13038 + H2O <=> G13039 + N-Acetyl-D-glucosamine (R07816, EC 3.2.1.50). Catalysed by alpha-N-acetylglucosaminidase: ACLA_081200.
- 5-Carboxy-2-pentenoyl-CoA <=> (3S)-3-Hydroxyadipyl-CoA. 5-Carboxy-2-pentenoyl-CoA + H2O <=> (3S)-3-Hydroxyadipyl-CoA (R06942, EC 4.2.1.17). Catalysed by enoyl-CoA hydratase: ACLA_044520, ACLA_069910.
- (3S)-3-Hydroxyadipyl-CoA <=> 3-Oxoadipyl-CoA. (3S)-3-Hydroxyadipyl-CoA + NAD+ <=> 3-Oxoadipyl-CoA + NADH + H+ (R06941, EC 1.1.1.157). Catalysed by 3-hydroxybutyryl-CoA dehydrogenase: ACLA_053970.
- Oxaloacetate + Propanoyl-CoA <=> 2-Methylcitrate. 2-Methylcitrate + CoA <=> Propanoyl-CoA + Oxaloacetate + H2O (R00931, EC 2.3.3.5). Catalysed by 2-methylcitrate synthase: ACLA_096950.
- 2-Methylcitrate <=> (Z)-But-2-ene-1,2,3-tricarboxylate. 2-Methylcitrate <=> (Z)-But-2-ene-1,2,3-tricarboxylate + H2O (R04424, EC 4.2.1.79). Catalysed by 2-methylcitrate dehydratase: ACLA_096880.
- (2S,3R)-3-Hydroxybutane-1,2,3-tricarboxylate <=> Succinate. (2S,3R)-3-Hydroxybutane-1,2,3-tricarboxylate <=> Pyruvate + Succinate (R00409, EC 4.1.3.30). Catalysed by isocitrate/methylisocitrate lyase: ACLA_052480, ACLA_097560; methylisocitrate lyase: ACLA_093910.
- D-Fructose 6-phosphate <=> D-Mannose 6-phosphate. D-Mannose 6-phosphate <=> D-Fructose 6-phosphate (R00772, EC 5.3.1.8). Catalysed by mannose-6-phosphate isomerase: ACLA_022150, ACLA_047790.
- Oxaloacetate <=> L-Aspartate. L-Aspartate + 2-Oxoglutarate <=> Oxaloacetate + L-Glutamate (R00355, EC 2.6.1.1). Catalysed by aspartate aminotransferase, cytoplasmic: ACLA_030240, ACLA_068740, ACLA_097980; aspartate aminotransferase, mitochondrial: ACLA_049610.
- Pyruvate <=> L-Alanine. L-Alanine + 2-Oxoglutarate <=> Pyruvate + L-Glutamate (R00258, EC 2.6.1.2). Catalysed by alanine transaminase: ACLA_081940.
- N-Acetyl-L-citrulline <=> L-Citrulline. N-Acetyl-L-citrulline + H2O <=> Acetate + L-Citrulline (R09107, EC 3.5.1.16). Catalysed by acetylornithine deacetylase: ACLA_013260, ACLA_088580.
- Acetate <=> Acetyl phosphate. ATP + Acetate <=> ADP + Acetyl phosphate (R00315, EC 2.7.2.1). Catalysed by acetate kinase: ACLA_038680.
- Acetate <=> Acetyl-CoA. ATP + Acetate + CoA <=> AMP + Diphosphate + Acetyl-CoA (R00235, EC 6.2.1.1). Catalysed by acetyl-CoA synthetase: ACLA_050180.
- 2-Oxo-3-hydroxy-4-phosphobutanoate <=> O-Phospho-4-hydroxy-L-threonine. O-Phospho-4-hydroxy-L-threonine + 2-Oxoglutarate <=> 2-Oxo-3-hydroxy-4-phosphobutanoate + L-Glutamate (R05085, EC 2.6.1.52). Catalysed by phosphoserine aminotransferase: ACLA_095570.
- Pyridoxine phosphate <=> Pyridoxal phosphate. Pyridoxine phosphate + Oxygen <=> Hydrogen peroxide + Pyridoxal phosphate (R00278, EC 1.4.3.5). Catalysed by pyridoxamine 5'-phosphate oxidase: ACLA_013880, ACLA_014030.
- D-Galactonate <=> 2-Dehydro-3-deoxy-D-galactonate. D-Galactonate <=> 2-Dehydro-3-deoxy-D-galactonate + H2O (R03033, EC 4.2.1.6). Catalysed by galactonate dehydratase: ACLA_029150.
- L-Tryptophan <=> Tryptamine. L-Tryptophan <=> Tryptamine + CO2 (R00685, EC 4.1.1.105, 4.1.1.28). Catalysed by aromatic-L-amino-acid/L-tryptophan decarboxylase: ACLA_062170.
- 2-trans,6-trans-Farnesal <=> Farnesoic acid. 2-trans,6-trans-Farnesal + NAD+ + H2O <=> Farnesoic acid + NADH + H+ (R08146, EC 1.2.1.3). Catalysed by aldehyde dehydrogenase (NAD+): ACLA_043350, ACLA_047970, ACLA_066620, ACLA_085090, ACLA_094130.
- 5,6-Dihydrouracil <=> 3-Ureidopropionate. 5,6-Dihydrouracil + H2O <=> 3-Ureidopropionate (R02269, EC 3.5.2.2). Catalysed by dihydropyrimidinase: ACLA_076580.
- (R)-5,6-Dihydrothymine <=> (R)-3-Ureidoisobutyrate. (R)-5,6-Dihydrothymine + H2O <=> (R)-3-Ureidoisobutyrate (R03055, EC 3.5.2.2). Catalysed by dihydropyrimidinase: ACLA_076580.
- L-Threonine <=> 2-Oxobutanoate. L-Threonine <=> 2-Oxobutanoate + Ammonia (R00996, EC 4.3.1.19). Catalysed by threonine dehydratase: ACLA_041930, ACLA_047500; L-serine/L-threonine ammonia-lyase: ACLA_028470, ACLA_047180.
- (Gal)1 (GlcNAc)2 (S)1 <=> (Gal)1 (GlcNAc)1 (S)1. G13074 + H2O <=> G01391 + N-Acetyl-D-glucosamine (R07809, EC 3.2.1.52). Catalysed by hexosaminidase: ACLA_058420, ACLA_094010.
- (Gal)1 (GlcNAc)2 (S)2 <=> (Gal)1 (GlcNAc)1 (S)1. G13073 + H2O <=> G01391 + N-Acetyl-D-glucosamine 6-sulfate (R07810, EC 3.2.1.52). Catalysed by hexosaminidase: ACLA_058420, ACLA_094010.
- L-Cystathionine <=> L-Cysteine. L-Cystathionine + H2O <=> L-Cysteine + Ammonia + 2-Oxobutanoate (R01001, EC 4.4.1.1). Catalysed by cystathionine gamma-lyase: ACLA_057690.
- L-Tyrosine <=> Tyramine. L-Tyrosine <=> Tyramine + CO2 (R00736, EC 4.1.1.28). Catalysed by aromatic-L-amino-acid/L-tryptophan decarboxylase: ACLA_062170.
- Ammonia <=> L-Glutamine. ATP + L-Glutamate + Ammonia <=> ADP + Orthophosphate + L-Glutamine (R00253, EC 6.3.1.2). Catalysed by glutamine synthetase: ACLA_052100, ACLA_074350, ACLA_097030.
- (2R)-3-Sulfolactate <=> 3-Sulfopyruvate. (2R)-3-Sulfolactate + NAD+ <=> 3-Sulfopyruvate + NADH + H+ (R07136, EC 1.1.1.37). Catalysed by malate dehydrogenase: ACLA_007430, ACLA_095320.
- O-Phospho-L-homoserine <=> L-Threonine. O-Phospho-L-homoserine + H2O <=> L-Threonine + Orthophosphate (R01466, EC 4.2.3.1). Catalysed by threonine synthase: ACLA_036950.
- (GlcNAc)2 (Man)5 (Asn)1 => (GlcNAc)2 (Man)9 (Asn)1. GDP-D-mannose + G10694 <=> GDP + G01813 (R08599, EC 2.4.1.232). Catalysed by alpha 1,6-mannosyltransferase: ACLA_011950, ACLA_033030.
- 8-Amino-7-(carboxyamino)nonanoate <=> Dethiobiotin. 8-Amino-7-(carboxyamino)nonanoate + ATP <=> Dethiobiotin + ADP + Orthophosphate (R12934, EC 6.3.3.3). Catalysed by bifunctional dethiobiotin synthetase / spermidine---8-amino-7-oxononanoate transaminase: ACLA_096920.
- N-Acetyl-alpha-D-galactosamine 1-phosphate <=> UDP-N-acetyl-D-galactosamine. UTP + N-Acetyl-alpha-D-galactosamine 1-phosphate <=> Diphosphate + UDP-N-acetyl-D-galactosamine (R10183, EC 2.7.7.83). Catalysed by UDP-N-acetylglucosamine/UDP-N-acetylgalactosamine diphosphorylase: ACLA_065350.
- Testosterone <=> Dihydrotestosterone. Dihydrotestosterone + NADP+ <=> Testosterone + NADPH + H+ (R02497, EC 1.3.1.22). Catalysed by 3-oxo-5-alpha-steroid 4-dehydrogenase 3 / polyprenol reductase: ACLA_029190.
- 1D-myo-Inositol 3-phosphate <=> myo-Inositol. 1D-myo-Inositol 3-phosphate + H2O <=> myo-Inositol + Orthophosphate (R01187, EC 3.1.3.25). Catalysed by myo-inositol-1(or 4)-monophosphatase: ACLA_024040, ACLA_060550.
- Glycerone <=> Glycerone phosphate. ATP + Glycerone <=> ADP + Glycerone phosphate (R01011, EC 2.7.1.29). Catalysed by triose/dihydroxyacetone kinase / FAD-AMP lyase (cyclizing): ACLA_015730.
- N4-Acetylaminobutanal <=> 4-Acetamidobutanoate. N4-Acetylaminobutanal + NAD+ + H2O <=> 4-Acetamidobutanoate + NADH + H+ (R05050, EC 1.2.1.3). Catalysed by aldehyde dehydrogenase (NAD+): ACLA_043350, ACLA_047970, ACLA_066620, ACLA_085090, ACLA_094130.
- 5-Hydroxy-L-tryptophan <=> Serotonin. 5-Hydroxy-L-tryptophan <=> Serotonin + CO2 (R02701, EC 4.1.1.28). Catalysed by aromatic-L-amino-acid/L-tryptophan decarboxylase: ACLA_062170.
- (S)-Malate <=> Pyruvate + CO2. (S)-Malate + NADP+ <=> Pyruvate + CO2 + NADPH + H+ (R00216, EC 1.1.1.40). Catalysed by malate dehydrogenase (oxaloacetate-decarboxylating)(NADP+): ACLA_080110.
- D-erythro-3-Methylmalate <=> 2-Oxobutanoate. 2-Oxobutanoate + CO2 + NADH + H+ <=> D-erythro-3-Methylmalate + NAD+ (R00994, EC 1.1.1.85). Catalysed by 3-isopropylmalate dehydrogenase: ACLA_019590, ACLA_086890.
- [Lipoyl-carrier protein E2]-N6-octanoyl-L-lysine <=> Enzyme N6-(dihydrolipoyl)lysine. [Lipoyl-carrier protein E2]-N6-octanoyl-L-lysine + [Fe-S] cluster scaffold protein carrying a [4Fe-4S]2+ cluster + 2 S-Adenosyl-L-methionine + 2 Reduced [2Fe-2S] ferredoxin + 8 H+ <=> Enzyme N6-(dihydrolipoyl)lysine + [Fe-S] cluster scaffold protein + 2 Hydrogen sulfide + 4 Fe2+ + 2 L-Methionine + 2 5'-Deoxyadenosine + 2 Oxidized [2Fe-2S] ferredoxin (R12423, EC 2.8.1.8). Catalysed by lipoyl synthase: ACLA_034510.
- 2,5-Dioxopentanoate <=> 2-Oxoglutarate. 2,5-Dioxopentanoate + NADP+ + H2O <=> 2-Oxoglutarate + NADPH + H+ (R00264, EC 1.2.1.3). Catalysed by aldehyde dehydrogenase (NAD+): ACLA_043350, ACLA_047970, ACLA_066620, ACLA_085090, ACLA_094130.
- L-Tryptophan <=> 4-(3-Methylbut-2-enyl)-L-tryptophan. Dimethylallyl diphosphate + L-Tryptophan <=> Diphosphate + 4-(3-Methylbut-2-enyl)-L-tryptophan (R01657, EC 2.5.1.34). Catalysed by tryptophan 4-dimethylallyltransferase: ACLA_031240.
- 5-(2-Hydroxyethyl)-4-methylthiazole <=> 4-Methyl-5-(2-phosphooxyethyl)thiazole. ATP + 5-(2-Hydroxyethyl)-4-methylthiazole <=> ADP + 4-Methyl-5-(2-phosphooxyethyl)thiazole (R04448, EC 2.7.1.50). Catalysed by thiamine-phosphate diphosphorylase / hydroxyethylthiazole kinase: ACLA_080810.
- 4-Amino-5-hydroxymethyl-2-methylpyrimidine <=> 4-Amino-2-methyl-5-(phosphooxymethyl)pyrimidine. ATP + 4-Amino-5-hydroxymethyl-2-methylpyrimidine <=> ADP + 4-Amino-2-methyl-5-(phosphooxymethyl)pyrimidine (R03471, EC 2.7.1.49). Catalysed by hydroxymethylpyrimidine/phosphomethylpyrimidine kinase / thiaminase: ACLA_069750.
- 4-Amino-5-hydroxymethyl-2-methylpyrimidine diphosphate + 4-Methyl-5-(2-phosphooxyethyl)thiazole <=> Thiamin monophosphate. 4-Amino-5-hydroxymethyl-2-methylpyrimidine diphosphate + 4-Methyl-5-(2-phosphooxyethyl)thiazole <=> Diphosphate + Thiamin monophosphate (R03223, EC 2.5.1.3). Catalysed by thiamine-phosphate diphosphorylase / hydroxyethylthiazole kinase: ACLA_080810.
- Prephenate <=> 3-(4-Hydroxyphenyl)pyruvate. Prephenate + NADP+ <=> 3-(4-Hydroxyphenyl)pyruvate + CO2 + NADPH + H+ (R01730, EC 1.3.1.13). Catalysed by prephenate dehydrogenase (NADP+): ACLA_069470.
- 1D-myo-Inositol 1,3,4,6-tetrakisphosphate <=> 1D-myo-Inositol 1,3,4,5,6-pentakisphosphate. ATP + 1D-myo-Inositol 1,3,4,6-tetrakisphosphate <=> ADP + 1D-myo-Inositol 1,3,4,5,6-pentakisphosphate (R03478, EC 2.7.1.140). Catalysed by inositol-polyphosphate multikinase: ACLA_014530.
- 1D-myo-Inositol 1,3,4,5,6-pentakisphosphate <=> Phytic acid. Phytic acid + ADP <=> 1D-myo-Inositol 1,3,4,5,6-pentakisphosphate + ATP (R05202, EC 2.7.1.158). Catalysed by inositol-pentakisphosphate 2-kinase: ACLA_049130.
- Malonyl-CoA <=> 6-Methylsalicylate. Acetyl-CoA + 3 Malonyl-CoA + NADPH + H+ <=> 6-Methylsalicylate + 4 CoA + 3 CO2 + NADP+ + H2O (R07253, EC 2.3.1.165). Catalysed by 6-methylsalicylic acid synthase: ACLA_093660.
- L-Arogenate <=> L-Phenylalanine. L-Arogenate <=> L-Phenylalanine + H2O + CO2 (R00691, EC 4.2.1.51). Catalysed by prephenate dehydratase: ACLA_008960.
- L-Glutamate 5-semialdehyde <=> L-Glutamate. L-Glutamate 5-semialdehyde + NADP+ + H2O <=> L-Glutamate + NADPH + H+ (R13148, EC 1.2.1.88). Catalysed by 1-pyrroline-5-carboxylate dehydrogenase: ACLA_083660.
- myo-Inositol <=> D-Glucuronate. myo-Inositol + Oxygen <=> D-Glucuronate + H2O (R01184, EC 1.13.99.1). Catalysed by inositol oxygenase: ACLA_069250.
- O-Acetyl-L-serine + Hydrogen sulfide <=> L-Cysteine. O-Acetyl-L-serine + Hydrogen sulfide <=> L-Cysteine + Acetate (R00897, EC 2.5.1.47). Catalysed by cysteine synthase: ACLA_003060, ACLA_058640; O-acetylhomoserine/O-acetylserine sulfhydrylase: ACLA_000910.
- N-Acylsphingosine <=> Glucosylceramide. UDP-glucose + N-Acylsphingosine <=> UDP + Glucosylceramide (R01497, EC 2.4.1.80). Catalysed by ceramide glucosyltransferase: ACLA_011000.
- Betaine aldehyde <=> Betaine. Betaine aldehyde + NAD+ + H2O <=> Betaine + NADH + 2 H+ (R02565, EC 1.2.1.8). Catalysed by betaine-aldehyde dehydrogenase: ACLA_057410.
- Betaine aldehyde <=> Betaine. Betaine aldehyde + NADP+ + H2O <=> Betaine + NADPH + 2 H+ (R02566, EC 1.2.1.8). Catalysed by betaine-aldehyde dehydrogenase: ACLA_057410.
- UDP-alpha-D-galactose <=> UDP-alpha-D-galactofuranose (R00505, EC 5.4.99.9). Catalysed by UDP-galactopyranose mutase: ACLA_040530.
- Hexadecanoic acid <=> Palmitoyl-CoA. ATP + Hexadecanoic acid + CoA <=> AMP + Palmitoyl-CoA + Diphosphate (R01280, EC 6.2.1.3). Catalysed by long-chain-fatty-acid---CoA ligase: ACLA_000880, ACLA_068990.
- Ubiquinone + NADH + H+ => Ubiquinol + NAD+. Ubiquinone + NADH + H+ + 4 H+ <=> Ubiquinol + NAD+ + 4 H+ (R11945, EC 7.1.1.2). Catalysed by NADH dehydrogenase (ubiquinone) Fe-S protein 1: ACLA_000760; NADH dehydrogenase (ubiquinone) Fe-S protein 2: ACLA_073930; NADH dehydrogenase (ubiquinone) Fe-S protein 3: ACLA_083600; NADH dehydrogenase (ubiquinone) Fe-S protein 7: ACLA_017500, ACLA_045130; NADH dehydrogenase (ubiquinone) Fe-S protein 8: ACLA_027960; NADH dehydrogenase (ubiquinone) flavoprotein 1: ACLA_050150; NADH dehydrogenase (ubiquinone) flavoprotein 2: ACLA_080940.
- Ubiquinone + Succinate <=> Ubiquinol + Fumarate (R13223, EC 1.3.5.1). Catalysed by succinate dehydrogenase (ubiquinone) flavoprotein subunit: ACLA_035740; succinate dehydrogenase (ubiquinone) iron-sulfur subunit: ACLA_013460.
- D-Ribose 5-phosphate <=> 5-Phospho-alpha-D-ribose 1-diphosphate. ATP + D-Ribose 5-phosphate <=> AMP + 5-Phospho-alpha-D-ribose 1-diphosphate (R01049, EC 2.7.6.1). Catalysed by ribose-phosphate pyrophosphokinase: ACLA_007390, ACLA_041080, ACLA_049960.
- (Glc)3 (GlcNAc)2 (Man)9 (PP-Dol)1 + Protein asparagine <=> Dolichyl diphosphate + (Glc)3 (GlcNAc)2 (Man)9 (Asn)1. Protein asparagine + G00008 <=> Dolichyl diphosphate + G00009 (R05976, EC 2.4.99.18). Catalysed by dolichyl-diphosphooligosaccharide---protein glycosyltransferase: ACLA_057800; dolichyl-diphosphooligosaccharide---protein glycosyltransferase subunit 1 (ribophorin I): ACLA_068550; dolichyl-diphosphooligosaccharide---protein glycosyltransferase subunit 2 (ribophorin II): ACLA_048020; dolichyl-diphosphooligosaccharide---protein glycosyltransferase subunit DAD1/OST2: ACLA_030760; dolichyl-diphosphooligosaccharide---protein glycosyltransferase subunit 3/6: ACLA_068030; dolichyl-diphosphooligosaccharide---protein glycosyltransferase subunit DDOST/WBP1: ACLA_011570.
- ADP + Orthophosphate <=> ATP + H2O. ATP + H2O <=> ADP + Orthophosphate (R00086, EC 3.6.1.5). Catalysed by Golgi apyrase: ACLA_014050.
- D-Ribose 5-phosphate + D-Glyceraldehyde 3-phosphate + L-Glutamine <=> Pyridoxal phosphate. D-Ribose 5-phosphate + D-Glyceraldehyde 3-phosphate + L-Glutamine <=> Pyridoxal phosphate + L-Glutamate + 3 H2O + Orthophosphate (R10089, EC 4.3.3.6). Catalysed by pyridoxal 5'-phosphate synthase pdxS subunit: ACLA_012430; pyridoxal 5'-phosphate synthase pdxT subunit: ACLA_080410.
- 2-Oxoadipate <=> Glutaryl-CoA. 2-Oxoadipate + CoA + NAD+ <=> Glutaryl-CoA + CO2 + NADH + H+ (R01933, EC 1.2.1.-). Catalysed by dihydrolipoyl dehydrogenase: ACLA_092730; 2-oxoglutarate dehydrogenase E2 component (dihydrolipoamide succinyltransferase): ACLA_033390.
- 3-Dehydroshikimate <=> 3,4-Dihydroxybenzoate. 3-Dehydroshikimate <=> 3,4-Dihydroxybenzoate + H2O (R01627, EC 4.2.1.118). Catalysed by 3-dehydroshikimate dehydratase: ACLA_024080, ACLA_093830.
- Malonyl-[acyl-carrier protein] + Hexadecanoyl-[acp] <=> 3-Oxostearoyl-[acp]. Hexadecanoyl-[acp] + Malonyl-[acyl-carrier protein] <=> 3-Oxostearoyl-[acp] + Acyl-carrier protein + CO2 (R07762, EC 2.3.1.179, 2.3.1.199). Catalysed by 3-oxoacyl-[acyl-carrier-protein] synthase II: ACLA_068580; fatty acid elongase 3: ACLA_002400.
- 3-Oxostearoyl-[acp] <=> (3R)-3-Hydroxyoctadecanoyl-[acyl-carrier protein]. 3-Oxostearoyl-[acp] + NADPH + H+ <=> (3R)-3-Hydroxyoctadecanoyl-[acyl-carrier protein] + NADP+ (R07763, EC 1.1.1.100). Catalysed by 3-oxoacyl-[acyl-carrier protein] reductase: ACLA_006690, ACLA_021040, ACLA_038440, ACLA_043650, ACLA_076470.
- Octanoic acid <=> [Lipoyl-carrier protein E2]-N6-octanoyl-L-lysine. ATP + Octanoic acid + Lipoyl-carrier protein E2 <=> [Lipoyl-carrier protein E2]-N6-octanoyl-L-lysine + AMP + Diphosphate (R12429, EC 6.3.1.20). Catalysed by lipoate---protein ligase: ACLA_027600.
- Hexadecanoic acid <=> Palmitoyl-CoA. Palmitoyl-CoA + H2O <=> CoA + Hexadecanoic acid (R01274, EC 3.1.2.22). Catalysed by palmitoyl-protein thioesterase: ACLA_041310.
- Palmitoyl-CoA + Retinol <=> CoA + Retinyl palmitate (R02367, EC 2.3.1.76). Catalysed by diacylglycerol O-acyltransferase 1: ACLA_080210.
- Retinol <=> Retinal. Retinol + NAD+ <=> Retinal + NADH + H+ (R02124, EC 1.1.1.1). Catalysed by S-(hydroxymethyl)glutathione dehydrogenase / alcohol dehydrogenase: ACLA_094350; alcohol dehydrogenase, propanol-preferring: ACLA_006080, ACLA_009560, ACLA_066630, ACLA_069940.
- Links Retinol and Retinyl ester. Acyl-CoA + Retinol <=> CoA + Retinyl ester (R02366, EC 2.3.1.76). Catalysed by diacylglycerol O-acyltransferase 1: ACLA_080210.
- 11-cis-Retinol <=> 11-cis-Retinyl palmitate. Palmitoyl-CoA + 11-cis-Retinol <=> CoA + 11-cis-Retinyl palmitate (R08381, EC 2.3.1.76). Catalysed by diacylglycerol O-acyltransferase 1: ACLA_080210.
- CoA <=> Acyl-carrier protein. CoA + Apo-[acyl-carrier protein] <=> Adenosine 3',5'-bisphosphate + Acyl-carrier protein (R01625, EC 2.7.8.7, 2.7.8.-). Catalysed by holo-[acyl-carrier protein] synthase: ACLA_054370; 4'-phosphopantetheinyl transferase: ACLA_080420.
- Hexadecanoyl-[acp] <=> Palmitoyl-CoA. Hexadecanoyl-[acp] + CoA <=> Palmitoyl-CoA + Acyl-carrier protein (R10700, EC 2.3.1.86). Catalysed by fatty acid synthase subunit beta, fungi type: ACLA_060580, ACLA_093760.
- Malonyl-CoA <=> Very-long-chain 3-oxoacyl-CoA. Very-long-chain acyl-CoA + Malonyl-CoA <=> Very-long-chain 3-oxoacyl-CoA + CO2 + CoA (R10825, EC 2.3.1.199). Catalysed by fatty acid elongase 3: ACLA_002400.
- Acetoacetyl-CoA <=> Acetoacetate. Succinyl-CoA + Acetoacetate <=> Succinate + Acetoacetyl-CoA (R00410, EC 2.8.3.5). Catalysed by 3-oxoacid CoA-transferase: ACLA_030510, ACLA_085500.
- Acetoacetyl-CoA <=> Acetoacetate. ATP + Acetoacetate + CoA <=> AMP + Diphosphate + Acetoacetyl-CoA (R01357, EC 6.2.1.16). Catalysed by acetoacetyl-CoA synthetase: ACLA_023720, ACLA_058160.
- Acetoacetyl-CoA <=> (S)-3-Hydroxybutanoyl-CoA. (S)-3-Hydroxybutanoyl-CoA + NADP+ <=> Acetoacetyl-CoA + NADPH + H+ (R01976, EC 1.1.1.157). Catalysed by 3-hydroxybutyryl-CoA dehydrogenase: ACLA_053970.
- Episterol <=> 5,7,24(28)-Ergostatrienol. Episterol + 2 Ferrocytochrome b5 + Oxygen + 2 H+ <=> 5,7,24(28)-Ergostatrienol + 2 Ferricytochrome b5 + 2 H2O (R07505). Catalysed by Delta7-sterol 5-desaturase: ACLA_020750, ACLA_095400.
- Carnosine <=> beta-Alanyl-N(pi)-methyl-L-histidine. S-Adenosyl-L-methionine + Carnosine <=> S-Adenosyl-L-homocysteine + beta-Alanyl-N(pi)-methyl-L-histidine (R02144, EC 2.1.1.22). Catalysed by carnosine N-methyltransferase: ACLA_020120.
- 3-Oxopropanoate <=> beta-Alanine. beta-Alanine + 2-Oxoglutarate <=> 3-Oxopropanoate + L-Glutamate (R00908, EC 2.6.1.19). Catalysed by 4-aminobutyrate aminotransferase / (S)-3-amino-2-methylpropionate transaminase: ACLA_010000.
- Propanoyl-CoA <=> 2-Methylacetoacetyl-CoA. Propanoyl-CoA + Acetyl-CoA <=> CoA + 2-Methylacetoacetyl-CoA (R00927, EC 2.3.1.16). Catalysed by acetyl-CoA acyltransferase 1: ACLA_005780, ACLA_022810, ACLA_050080, ACLA_070310.
- Propanoyl-CoA <=> Enzyme N6-(S-propyldihydrolipoyl)lysine. Propanoyl-CoA + Enzyme N6-(dihydrolipoyl)lysine <=> CoA + Enzyme N6-(S-propyldihydrolipoyl)lysine (R10998, EC 2.3.1.168). Catalysed by 2-oxoisovalerate dehydrogenase E2 component (dihydrolipoyl transacylase): ACLA_051040.
- L-Glutamate <=> L-Glutamine. L-Glutamine + H2O <=> L-Glutamate + Ammonia (R00256, EC 6.3.5.5). Catalysed by carbamoyl-phosphate synthase large subunit: ACLA_069100; carbamoyl-phosphate synthase small subunit: ACLA_010090; carbamoyl-phosphate synthase / aspartate carbamoyltransferase: ACLA_084980.
- 2-Oxoglutaramate <=> 2-Oxoglutarate. 2-Oxoglutaramate + H2O <=> 2-Oxoglutarate + Ammonia (R00269, EC 3.5.1.3). Catalysed by omega-amidase: ACLA_086490.
- 2-Oxoglutarate <=> L-Glutamate. 2 L-Glutamate + NAD+ <=> L-Glutamine + 2-Oxoglutarate + NADH + H+ (R00093, EC 1.4.1.14). Catalysed by glutamate synthase (NADH): ACLA_027210.
- L-Glutamate <=> (S)-1-Pyrroline-5-carboxylate. (S)-1-Pyrroline-5-carboxylate + NAD+ + 2 H2O <=> L-Glutamate + NADH + H+ (R00707, EC 1.2.1.88). Catalysed by 1-pyrroline-5-carboxylate dehydrogenase: ACLA_083660.
- 2-Oxoglutarate <=> L-Glutamate. L-Glutamate + NAD+ + H2O <=> 2-Oxoglutarate + Ammonia + NADH + H+ (R00243, EC 1.4.1.2). Catalysed by glutamate dehydrogenase: ACLA_068320.
- Glycine + 2-Oxoglutarate <=> Glyoxylate + L-Glutamate. Glycine + H2O + Oxygen <=> Glyoxylate + Ammonia + Hydrogen peroxide (R00366, EC 1.4.3.3). Catalysed by D-amino-acid oxidase: ACLA_014370, ACLA_016940.
- Glyoxylate <=> (4R)-4-Hydroxy-2-oxoglutarate. (4R)-4-Hydroxy-2-oxoglutarate <=> Pyruvate + Glyoxylate (R00471, EC 4.1.3.16). Catalysed by 4-hydroxy-2-oxoglutarate aldolase: ACLA_048040, ACLA_058440, ACLA_072950, ACLA_094540.
- (4R)-4-Hydroxy-2-oxoglutarate <=> L-erythro-4-Hydroxyglutamate. L-erythro-4-Hydroxyglutamate + 2-Oxoglutarate <=> (4R)-4-Hydroxy-2-oxoglutarate + L-Glutamate (R05052, EC 2.6.1.1). Catalysed by aspartate aminotransferase, cytoplasmic: ACLA_030240, ACLA_068740, ACLA_097980; aspartate aminotransferase, mitochondrial: ACLA_049610.
- L-erythro-4-Hydroxyglutamate <=> L-1-Pyrroline-3-hydroxy-5-carboxylate. L-1-Pyrroline-3-hydroxy-5-carboxylate + NAD+ + 2 H2O <=> L-erythro-4-Hydroxyglutamate + NADH + H+ (R04444, EC 1.2.1.88). Catalysed by 1-pyrroline-5-carboxylate dehydrogenase: ACLA_083660.
- L-erythro-4-Hydroxyglutamate <=> L-1-Pyrroline-3-hydroxy-5-carboxylate. L-1-Pyrroline-3-hydroxy-5-carboxylate + NADP+ + 2 H2O <=> L-erythro-4-Hydroxyglutamate + NADPH + H+ (R04445, EC 1.2.1.88). Catalysed by 1-pyrroline-5-carboxylate dehydrogenase: ACLA_083660.
- L-erythro-4-Hydroxyglutamate <=> L-4-Hydroxyglutamate semialdehyde. L-erythro-4-Hydroxyglutamate + NADH + H+ <=> L-4-Hydroxyglutamate semialdehyde + NAD+ + H2O (R05051, EC 1.2.1.88). Catalysed by 1-pyrroline-5-carboxylate dehydrogenase: ACLA_083660.
- L-Serine + Glyoxylate <=> Glycine + Hydroxypyruvate. L-Serine + Pyruvate <=> Hydroxypyruvate + L-Alanine (R00585, EC 2.6.1.51). Catalysed by alanine-glyoxylate transaminase / serine-glyoxylate transaminase / serine-pyruvate transaminase: ACLA_026030.
- Pyridoxine <=> Pyridoxine phosphate. ATP + Pyridoxine <=> ADP + Pyridoxine phosphate (R01909, EC 2.7.1.35). Catalysed by pyridoxine kinase: ACLA_031380.
- Glycine <=> L-Threonine. L-Threonine <=> Glycine + Acetaldehyde (R00751, EC 4.1.2.48). Catalysed by threonine aldolase: ACLA_008260, ACLA_072550.
- alpha-Aminopropiononitrile <=> Alanine. alpha-Aminopropiononitrile + 2 H2O <=> Alanine + Ammonia (R03542, EC 3.5.5.1). Catalysed by nitrilase: ACLA_076410, ACLA_086750.
- gamma-Amino-gamma-cyanobutanoate <=> Glutamate. gamma-Amino-gamma-cyanobutanoate + 2 H2O <=> Glutamate + Ammonia (R01887, EC 3.5.5.1). Catalysed by nitrilase: ACLA_076410, ACLA_086750.
- Pyruvate <=> (S)-Lactate. (S)-Lactate + 2 Ferricytochrome c <=> Pyruvate + 2 Ferrocytochrome c + 2 H+ (R00196, EC 1.1.2.3). Catalysed by L-lactate dehydrogenase (cytochrome): ACLA_046320, ACLA_055500.
- (S)-Lactate <=> Acetate. (S)-Lactate + Oxygen <=> Acetate + CO2 + H2O (R00319, EC 1.13.12.4). Catalysed by lactate 2-monooxygenase: ACLA_059400, ACLA_097750.
- Acetate <=> Acetyl-CoA. Acetyl-CoA + H2O <=> CoA + Acetate (R00227, EC 3.1.2.1). Catalysed by acetyl-CoA hydrolase: ACLA_058990.
- Acetate <=> Acetyl adenylate. ATP + Acetate <=> Diphosphate + Acetyl adenylate (R00316, EC 6.2.1.1). Catalysed by acetyl-CoA synthetase: ACLA_050180.
- Acetyl adenylate <=> Acetyl-CoA. Acetyl adenylate + CoA <=> AMP + Acetyl-CoA (R00236, EC 6.2.1.1). Catalysed by acetyl-CoA synthetase: ACLA_050180.
- Acetaldehyde <=> Acetate. Acetaldehyde + NAD+ + H2O <=> Acetate + NADH + H+ (R00710, EC 1.2.1.3). Catalysed by aldehyde dehydrogenase (NAD+): ACLA_043350, ACLA_047970, ACLA_066620, ACLA_085090, ACLA_094130.
- (R)-Lactate <=> Methylglyoxal. (R)-Lactate <=> Methylglyoxal + H2O (R09796, EC 4.2.1.130). Catalysed by D-lactate dehydratase: ACLA_067030.
- Pyruvate <=> (R)-Lactate. (R)-Lactate + 2 Ferricytochrome c <=> Pyruvate + 2 Ferrocytochrome c + 2 H+ (R00197, EC 1.1.2.4). Catalysed by D-lactate dehydrogenase (cytochrome): ACLA_034780, ACLA_064990, ACLA_067120.
